A KEGG organism pathway
Organism: Photobacterium profundum (Prokaryotes > Bacteria > other Gammaproteobacteria > Photobacterium) (part 1 of 3)
The steps and any description are KEGG's general ones. This genome's genes are matched to them by orthology.

[Reaction sequence 1]
1) L-Glutamate <=> L-Glutamyl-tRNA(Glu). tRNA(Glu) + L-Glutamate + ATP <=> L-Glutamyl-tRNA(Glu) + Diphosphate + AMP (R05578, EC 6.1.1.17). Catalysed by glutamyl-tRNA synthetase: PBPRA0874.
2) L-Glutamyl-tRNA(Glu) <=> (S)-4-Amino-5-oxopentanoate. L-Glutamyl-tRNA(Glu) + NADPH + H+ <=> (S)-4-Amino-5-oxopentanoate + tRNA(Glu) + NADP+ (R04109, EC 1.2.1.70). Catalysed by glutamyl-tRNA reductase: PBPRA2846.
3) (S)-4-Amino-5-oxopentanoate <=> 5-Aminolevulinate. 5-Aminolevulinate <=> (S)-4-Amino-5-oxopentanoate (R02272, EC 5.4.3.8). Catalysed by glutamate-1-semialdehyde 2,1-aminomutase: HEML (PBPRA0529).
4) 5-Aminolevulinate <=> Porphobilinogen. 2 5-Aminolevulinate <=> Porphobilinogen + 2 H2O (R00036, EC 4.2.1.24). Catalysed by porphobilinogen synthase: HEMB (PBPRA0123).
5) Porphobilinogen <=> Hydroxymethylbilane. 4 Porphobilinogen + H2O <=> Hydroxymethylbilane + 4 Ammonia (R00084, EC 2.5.1.61). Catalysed by hydroxymethylbilane synthase: HEMC (PBPRA3527), S3879 (PBPRA3528).
6) Hydroxymethylbilane <=> Uroporphyrinogen III. Hydroxymethylbilane <=> Uroporphyrinogen III + H2O (R03165, EC 4.2.1.75). Catalysed by uroporphyrinogen-III synthase: T3360 (PBPRA3529).
7) Uroporphyrinogen III <=> Coproporphyrinogen III. Uroporphyrinogen III <=> Coproporphyrinogen III + 4 CO2 (R03197, EC 4.1.1.37). Catalysed by uroporphyrinogen decarboxylase: S3666 (PBPRA3428).
8) Coproporphyrinogen III <=> Protoporphyrinogen IX. Coproporphyrinogen III + Oxygen <=> Protoporphyrinogen IX + 2 CO2 + 2 H2O (R03220, EC 1.3.3.3). Catalysed by coproporphyrinogen III oxidase: SF2489 (PBPRA3572). Alternatively: Coproporphyrinogen III + 2 S-Adenosyl-L-methionine <=> Protoporphyrinogen IX + 2 CO2 + 2 L-Methionine + 2 5'-Deoxyadenosine (R06895, EC 1.3.98.3). Catalysed by oxygen-independent coproporphyrinogen III oxidase: Z5403 (PBPRA3497).
9) Protoporphyrinogen IX <=> Protoporphyrin. Protoporphyrinogen IX + 3 Quinone <=> Protoporphyrin + 3 Hydroquinone (R09489, EC 1.3.5.3). Catalysed by menaquinone-dependent protoporphyrinogen oxidase: STY3573 (PBPRA0067).
10) Protoporphyrin <=> Heme. Protoporphyrin + Fe2+ <=> Heme + 2 H+ (R00310, EC 4.98.1.1). Catalysed by protoporphyrin/coproporphyrin ferrochelatase: PBPRA1025.

[Reaction sequence 2]
1) Pyruvate <=> (S)-2-Acetolactate. (S)-2-Acetolactate + CO2 <=> 2 Pyruvate (R00226, EC 2.2.1.6). Catalysed by acetolactate synthase I/II/III large subunit: ILVI (PBPRA0425), ILVG_1 (PBPRA3593); acetolactate synthase I/III small subunit: S0075 (PBPRA0426).
2) (S)-2-Acetolactate <=> 3-Hydroxy-3-methyl-2-oxobutanoic acid (R05071, EC 1.1.1.86). Catalysed by ketol-acid reductoisomerase: S3910 (PBPRA0085).
3) 3-Hydroxy-3-methyl-2-oxobutanoic acid <=> (R)-2,3-Dihydroxy-3-methylbutanoate. (R)-2,3-Dihydroxy-3-methylbutanoate + NADP+ <=> 3-Hydroxy-3-methyl-2-oxobutanoic acid + NADPH + H+ (R04440, EC 1.1.1.86). Catalysed by ketol-acid reductoisomerase: S3910.
Alternative to steps 2-3: (S)-2-Acetolactate => (R)-2,3-Dihydroxy-3-methylbutanoate. (R)-2,3-Dihydroxy-3-methylbutanoate + NADP+ <=> (S)-2-Acetolactate + NADPH + H+ (R04439, EC 1.1.1.86). Catalysed by ketol-acid reductoisomerase: S3910.
4) (R)-2,3-Dihydroxy-3-methylbutanoate <=> 3-Methyl-2-oxobutanoic acid. (R)-2,3-Dihydroxy-3-methylbutanoate <=> 3-Methyl-2-oxobutanoic acid + H2O (R04441, EC 4.2.1.9). Catalysed by dihydroxy-acid dehydratase: PBPRA3595.
5) 3-Methyl-2-oxobutanoic acid <=> L-Valine. L-Valine + 2-Oxoglutarate <=> 3-Methyl-2-oxobutanoic acid + L-Glutamate (R01214, EC 2.6.1.42). Catalysed by branched-chain amino acid aminotransferase: S3914 (PBPRA3594).
6) New starting compound: 2-Oxobutanoate <=> (S)-2-Aceto-2-hydroxybutanoate. Pyruvate + 2-Oxobutanoate <=> (S)-2-Aceto-2-hydroxybutanoate + CO2 (R08648, EC 2.2.1.6). Catalysed by acetolactate synthase I/II/III large subunit: ILVI, ILVG_1; acetolactate synthase I/III small subunit: S0075.
7) (S)-2-Aceto-2-hydroxybutanoate <=> (R)-3-Hydroxy-3-methyl-2-oxopentanoate (R05069, EC 1.1.1.86). Catalysed by ketol-acid reductoisomerase: S3910.
8) (R)-3-Hydroxy-3-methyl-2-oxopentanoate <=> (R)-2,3-Dihydroxy-3-methylpentanoate. (R)-2,3-Dihydroxy-3-methylpentanoate + NADP+ <=> (R)-3-Hydroxy-3-methyl-2-oxopentanoate + NADPH + H+ (R05068, EC 1.1.1.86). Catalysed by ketol-acid reductoisomerase: S3910.
9) (R)-2,3-Dihydroxy-3-methylpentanoate <=> (S)-3-Methyl-2-oxopentanoic acid. (R)-2,3-Dihydroxy-3-methylpentanoate <=> (S)-3-Methyl-2-oxopentanoic acid + H2O (R05070, EC 4.2.1.9). Catalysed by dihydroxy-acid dehydratase: PBPRA3595.
10) (S)-3-Methyl-2-oxopentanoic acid <=> L-Isoleucine. L-Isoleucine + 2-Oxoglutarate <=> (S)-3-Methyl-2-oxopentanoic acid + L-Glutamate (R02199, EC 2.6.1.42). Catalysed by branched-chain amino acid aminotransferase: S3914.

[Reaction sequence 3]
1) 5-Phospho-alpha-D-ribose 1-diphosphate <=> 1-(5-Phospho-D-ribosyl)-ATP. 1-(5-Phospho-D-ribosyl)-ATP + Diphosphate <=> ATP + 5-Phospho-alpha-D-ribose 1-diphosphate (R01071, EC 2.4.2.17). Catalysed by ATP phosphoribosyltransferase: HISG (PBPRA1092).
2) 1-(5-Phospho-D-ribosyl)-ATP <=> Phosphoribosyl-AMP. 1-(5-Phospho-D-ribosyl)-ATP + H2O <=> Phosphoribosyl-AMP + Diphosphate (R04035, EC 3.6.1.31). Catalysed by phosphoribosyl-AMP cyclohydrolase / phosphoribosyl-ATP pyrophosphohydrolase: VV12913 (PBPRA1085).
3) Phosphoribosyl-AMP <=> 5-(5-Phospho-D-ribosylaminoformimino)-1-(5-phosphoribosyl)-imidazole-4-carboxamide. Phosphoribosyl-AMP + H2O <=> 5-(5-Phospho-D-ribosylaminoformimino)-1-(5-phosphoribosyl)-imidazole-4-carboxamide (R04037, EC 3.5.4.19). Catalysed by phosphoribosyl-AMP cyclohydrolase / phosphoribosyl-ATP pyrophosphohydrolase: VV12913.
4) 5-(5-Phospho-D-ribosylaminoformimino)-1-(5-phosphoribosyl)-imidazole-4-carboxamide <=> N-(5'-Phospho-D-1'-ribulosylformimino)-5-amino-1-(5''-phospho-D-ribosyl)-4-imidazolecarboxamide (R04640, EC 5.3.1.16). Catalysed by phosphoribosylformimino-5-aminoimidazole carboxamide ribotide isomerase: PBPRA1087.
5) N-(5'-Phospho-D-1'-ribulosylformimino)-5-amino-1-(5''-phospho-D-ribosyl)-4-imidazolecarboxamide <=> D-erythro-1-(Imidazol-4-yl)glycerol 3-phosphate. N-(5'-Phospho-D-1'-ribulosylformimino)-5-amino-1-(5''-phospho-D-ribosyl)-4-imidazolecarboxamide + L-Glutamine <=> D-erythro-1-(Imidazol-4-yl)glycerol 3-phosphate + 1-(5'-Phosphoribosyl)-5-amino-4-imidazolecarboxamide + L-Glutamate (R04558, EC 4.3.2.10). Catalysed by imidazole glycerol-phosphate synthase subunit HisF: S2208 (PBPRA1086); imidazole glycerol-phosphate synthase subunit HisH: SF2085 (PBPRA1088).
6) D-erythro-1-(Imidazol-4-yl)glycerol 3-phosphate <=> 3-(Imidazol-4-yl)-2-oxopropyl phosphate. D-erythro-1-(Imidazol-4-yl)glycerol 3-phosphate <=> 3-(Imidazol-4-yl)-2-oxopropyl phosphate + H2O (R03457, EC 4.2.1.19). Catalysed by imidazoleglycerol-phosphate dehydratase / histidinol-phosphatase: PBPRA1089.
7) 3-(Imidazol-4-yl)-2-oxopropyl phosphate <=> L-Histidinol phosphate. L-Histidinol phosphate + 2-Oxoglutarate <=> 3-(Imidazol-4-yl)-2-oxopropyl phosphate + L-Glutamate (R03243, EC 2.6.1.9). Catalysed by histidinol-phosphate aminotransferase: PBPRA1090, HISC (PBPRB1129).
8) L-Histidinol phosphate <=> L-Histidinol. L-Histidinol phosphate + H2O <=> L-Histidinol + Orthophosphate (R03013, EC 3.1.3.15). Catalysed by imidazoleglycerol-phosphate dehydratase / histidinol-phosphatase: PBPRA1089; histidinol-phosphatase: YPO1315 (PBPRB0401).
9) L-Histidinol <=> L-Histidinal. L-Histidinol + NAD+ <=> L-Histidinal + NADH + H+ (R03012, EC 1.1.1.23). Catalysed by histidinol dehydrogenase: VV1351 (PBPRA1091).
10) L-Histidinal <=> L-Histidine. L-Histidinal + H2O + NAD+ <=> L-Histidine + NADH + H+ (R01163, EC 1.1.1.23). Catalysed by histidinol dehydrogenase: VV1351.

[Reaction sequence 4]
1) GTP <=> 2,5-Diamino-6-(5-phospho-D-ribosylamino)pyrimidin-4(3H)-one. GTP + 4 H2O <=> Formate + 2,5-Diamino-6-(5-phospho-D-ribosylamino)pyrimidin-4(3H)-one + 2 Orthophosphate (R00425, EC 3.5.4.25). Catalysed by GTP cyclohydrolase II: SCO2687 (PBPRA1519), PLU2474 (PBPRA1520), VPA0006 (PBPRB1461); 3,4-dihydroxy 2-butanone 4-phosphate synthase / GTP cyclohydrolase II: SO3467 (PBPRA0799).
2) 2,5-Diamino-6-(5-phospho-D-ribosylamino)pyrimidin-4(3H)-one <=> 5-Amino-6-(5'-phosphoribosylamino)uracil. 2,5-Diamino-6-(5-phospho-D-ribosylamino)pyrimidin-4(3H)-one + H2O <=> 5-Amino-6-(5'-phosphoribosylamino)uracil + Ammonia (R03459, EC 3.5.4.26). Catalysed by diaminohydroxyphosphoribosylaminopyrimidine deaminase / 5-amino-6-(5-phosphoribosylamino)uracil reductase: STY0455 (PBPRA0797).
3) 5-Amino-6-(5'-phosphoribosylamino)uracil <=> 5-Amino-6-(5'-phospho-D-ribitylamino)uracil. 5-Amino-6-(5'-phospho-D-ribitylamino)uracil + NADP+ <=> 5-Amino-6-(5'-phosphoribosylamino)uracil + NADPH + H+ (R03458, EC 1.1.1.193). Catalysed by diaminohydroxyphosphoribosylaminopyrimidine deaminase / 5-amino-6-(5-phosphoribosylamino)uracil reductase: STY0455.
4) 5-Amino-6-(5'-phospho-D-ribitylamino)uracil <=> 5-Amino-6-(1-D-ribitylamino)uracil. 5-Amino-6-(5'-phospho-D-ribitylamino)uracil + H2O <=> 5-Amino-6-(1-D-ribitylamino)uracil + Orthophosphate (R07280, EC 3.1.3.104). Catalysed by FMN hydrolase / 5-amino-6-(5-phospho-D-ribitylamino)uracil phosphatase: STM3950 (PBPRA3519).
5) New starting compound: D-Ribulose 5-phosphate <=> L-3,4-Dihydroxybutan-2-one 4-phosphate. D-Ribulose 5-phosphate <=> L-3,4-Dihydroxybutan-2-one 4-phosphate + Formate (R07281, EC 4.1.99.12). Catalysed by 3,4-dihydroxy 2-butanone 4-phosphate synthase: PBPRB0898; 3,4-dihydroxy 2-butanone 4-phosphate synthase / GTP cyclohydrolase II: SO3467.
6) 5-Amino-6-(1-D-ribitylamino)uracil + L-3,4-Dihydroxybutan-2-one 4-phosphate <=> 6,7-Dimethyl-8-(D-ribityl)lumazine. 5-Amino-6-(1-D-ribitylamino)uracil + L-3,4-Dihydroxybutan-2-one 4-phosphate <=> 6,7-Dimethyl-8-(D-ribityl)lumazine + 2 H2O + Orthophosphate (R04457, EC 2.5.1.78). Catalysed by 6,7-dimethyl-8-ribityllumazine synthase: SO3466 (PBPRA0800).
7) 6,7-Dimethyl-8-(D-ribityl)lumazine <=> Riboflavin. 2 6,7-Dimethyl-8-(D-ribityl)lumazine <=> Riboflavin + 5-Amino-6-(1-D-ribitylamino)uracil (R00066, EC 2.5.1.9). Catalysed by riboflavin synthase: PSPTO069 (PBPRA0798), RIBE (PBPRA2176).
8) Riboflavin <=> FMN. ATP + Riboflavin <=> ADP + FMN (R00549, EC 2.7.1.26). Catalysed by riboflavin kinase / FMN adenylyltransferase: SO3533 (PBPRA0590).
9) FMN <=> FAD. ATP + FMN <=> Diphosphate + FAD (R00161, EC 2.7.7.2). Catalysed by riboflavin kinase / FMN adenylyltransferase: SO3533.

[Reaction sequence 5]
1) Chorismate <=> Isochorismate (R01717, EC 5.4.4.2). Catalysed by isochorismate synthase: STY0639 (PBPRB1824); menaquinone-specific isochorismate synthase: PLU3074 (PBPRA2625).
2) Isochorismate <=> 2-Succinyl-5-enolpyruvyl-6-hydroxy-3-cyclohexene-1-carboxylate. Isochorismate + 2-Oxoglutarate <=> 2-Succinyl-5-enolpyruvyl-6-hydroxy-3-cyclohexene-1-carboxylate + CO2 (R08165, EC 2.2.1.9). Catalysed by 2-succinyl-5-enolpyruvyl-6-hydroxy-3-cyclohexene-1-carboxylate synthase: C2808 (PBPRA2624).
3) 2-Succinyl-5-enolpyruvyl-6-hydroxy-3-cyclohexene-1-carboxylate <=> (1R,6R)-6-Hydroxy-2-succinylcyclohexa-2,4-diene-1-carboxylate. 2-Succinyl-5-enolpyruvyl-6-hydroxy-3-cyclohexene-1-carboxylate <=> (1R,6R)-6-Hydroxy-2-succinylcyclohexa-2,4-diene-1-carboxylate + Pyruvate (R08166, EC 4.2.99.20). Catalysed by 2-succinyl-6-hydroxy-2,4-cyclohexadiene-1-carboxylate synthase: STM2308 (PBPRA2623).
4) (1R,6R)-6-Hydroxy-2-succinylcyclohexa-2,4-diene-1-carboxylate <=> 2-Succinylbenzoate. 2-Succinylbenzoate + H2O <=> (1R,6R)-6-Hydroxy-2-succinylcyclohexa-2,4-diene-1-carboxylate (R04031, EC 4.2.1.113). Catalysed by o-succinylbenzoate synthase: MENC (PBPRA2622).
5) 2-Succinylbenzoate <=> 2-Succinylbenzoyl-CoA. ATP + 2-Succinylbenzoate + CoA <=> AMP + Diphosphate + 2-Succinylbenzoyl-CoA (R04030, EC 6.2.1.26). Catalysed by o-succinylbenzoate---CoA ligase: PLU3069 (PBPRA2621).
6) 2-Succinylbenzoyl-CoA <=> 1,4-Dihydroxy-2-naphthoyl-CoA. 2-Succinylbenzoyl-CoA <=> 1,4-Dihydroxy-2-naphthoyl-CoA + H2O (R07263, EC 4.1.3.36). Catalysed by naphthoate synthase: PMM0608 (PBPRB1048), LL0729 (PBPRB1049).
7) 1,4-Dihydroxy-2-naphthoyl-CoA <=> 1,4-Dihydroxy-2-naphthoate. 1,4-Dihydroxy-2-naphthoyl-CoA + H2O <=> 1,4-Dihydroxy-2-naphthoate + CoA (R07262, EC 3.1.2.28). Catalysed by 1,4-dihydroxy-2-naphthoyl-CoA hydrolase: YPO2406 (PBPRB0662).
8) 1,4-Dihydroxy-2-naphthoate + all-trans-Polyprenyl diphosphate <=> Demethylmenaquinol. all-trans-Polyprenyl diphosphate + 1,4-Dihydroxy-2-naphthoate <=> Demethylmenaquinol + Diphosphate + CO2 (R10757, EC 2.5.1.74). Catalysed by 1,4-dihydroxy-2-naphthoate polyprenyltransferase: S3739 (PBPRA0252).
9) Demethylmenaquinol <=> Menaquinol. Demethylmenaquinol + S-Adenosyl-L-methionine <=> Menaquinol + S-Adenosyl-L-homocysteine (R09736, EC 2.1.1.163). Catalysed by demethylmenaquinone methyltransferase / 2-methoxy-6-polyprenyl-1,4-benzoquinol methylase: UBIE (PBPRA0116).

[Reaction sequence 6]
1) Chorismate <=> 4-Hydroxybenzoate. 4-Hydroxybenzoate + Pyruvate <=> Chorismate (R01302, EC 4.1.3.40). Catalysed by chorismate lyase: UBIC (PBPRA0162).
2) 4-Hydroxybenzoate + all-trans-Polyprenyl diphosphate <=> 4-Hydroxy-3-polyprenylbenzoate. all-trans-Polyprenyl diphosphate + 4-Hydroxybenzoate <=> 4-Hydroxy-3-polyprenylbenzoate + Diphosphate (R05000, EC 2.5.1.39). Catalysed by 4-hydroxybenzoate polyprenyltransferase: PLU4377 (PBPRA0163).
3) 4-Hydroxy-3-polyprenylbenzoate <=> 2-Polyprenylphenol. 2-Polyprenylphenol + CO2 <=> 4-Hydroxy-3-polyprenylbenzoate (R04985, EC 4.1.1.98). Catalysed by 4-hydroxy-3-polyprenylbenzoate decarboxylase: VV3179 (PBPRA3538); flavin prenyltransferase: CV3337 (PBPRA0386).
4) 2-Polyprenylphenol <=> 2-Polyprenyl-6-hydroxyphenol. 2-Polyprenylphenol + NADPH + H+ + Oxygen <=> 2-Polyprenyl-6-hydroxyphenol + NADP+ + H2O (R08768, EC 1.14.13.240). Catalysed by 2-polyprenylphenol 6-hydroxylase: STM3056 (PBPRA3117).
5) 2-Polyprenyl-6-hydroxyphenol <=> 2-Polyprenyl-6-methoxyphenol. 2-Polyprenyl-6-hydroxyphenol + S-Adenosyl-L-methionine <=> 2-Polyprenyl-6-methoxyphenol + S-Adenosyl-L-homocysteine (R08769, EC 2.1.1.222). Catalysed by 2-polyprenyl-6-hydroxyphenyl methylase / 3-demethylubiquinone-9 3-methyltransferase: PBPRA2457.
6) 2-Polyprenyl-6-methoxyphenol <=> 2-Methoxy-6-all-trans-polyprenyl-1,4-benzoquinol. 2-Polyprenyl-6-methoxyphenol + Oxygen <=> 2-Methoxy-6-all-trans-polyprenyl-1,4-benzoquinol + H2O (R12658, EC 1.14.13.-). Catalysed by 2-octaprenyl-6-methoxyphenol hydroxylase: Z4244 (PBPRA3118).
7) 2-Methoxy-6-all-trans-polyprenyl-1,4-benzoquinol <=> 5-Methoxy-2-methyl-3-(all-trans-polyprenyl)benzene-1,4-diol. S-Adenosyl-L-methionine + 2-Methoxy-6-all-trans-polyprenyl-1,4-benzoquinol <=> S-Adenosyl-L-homocysteine + 5-Methoxy-2-methyl-3-(all-trans-polyprenyl)benzene-1,4-diol (R09737, EC 2.1.1.201). Catalysed by demethylmenaquinone methyltransferase / 2-methoxy-6-polyprenyl-1,4-benzoquinol methylase: UBIE.
8) 5-Methoxy-2-methyl-3-(all-trans-polyprenyl)benzene-1,4-diol <=> 3-Demethylubiquinol. 5-Methoxy-2-methyl-3-(all-trans-polyprenyl)benzene-1,4-diol + Reduced acceptor + Oxygen <=> 3-Demethylubiquinol + Acceptor + H2O (R12067, EC 1.14.99.60). Catalysed by 3-demethoxyubiquinol 3-hydroxylase: STY0717 (PBPRA2876).
9) 3-Demethylubiquinol <=> Ubiquinol. S-Adenosyl-L-methionine + 3-Demethylubiquinol <=> S-Adenosyl-L-homocysteine + Ubiquinol (R12657, EC 2.1.1.64). Catalysed by 2-polyprenyl-6-hydroxyphenyl methylase / 3-demethylubiquinone-9 3-methyltransferase: PBPRA2457.

[Reaction sequence 7]
1) D-Glyceraldehyde 3-phosphate + Pyruvate <=> 1-Deoxy-D-xylulose 5-phosphate. Pyruvate + D-Glyceraldehyde 3-phosphate <=> 1-Deoxy-D-xylulose 5-phosphate + CO2 (R05636, EC 2.2.1.7). Catalysed by 1-deoxy-D-xylulose-5-phosphate synthase: PBPRA0805.
2) 1-Deoxy-D-xylulose 5-phosphate <=> 2-C-Methyl-D-erythritol 4-phosphate. 2-C-Methyl-D-erythritol 4-phosphate + NADP+ <=> 1-Deoxy-D-xylulose 5-phosphate + NADPH + H+ (R05688, EC 1.1.1.267). Catalysed by 1-deoxy-D-xylulose-5-phosphate reductoisomerase: PBPRA2962.
3) 2-C-Methyl-D-erythritol 4-phosphate <=> 4-(Cytidine 5'-diphospho)-2-C-methyl-D-erythritol. 2-C-Methyl-D-erythritol 4-phosphate + CTP <=> 4-(Cytidine 5'-diphospho)-2-C-methyl-D-erythritol + Diphosphate (R05633, EC 2.7.7.60). Catalysed by 2-C-methyl-D-erythritol 4-phosphate cytidylyltransferase: YGBP (PBPRA3077).
4) 4-(Cytidine 5'-diphospho)-2-C-methyl-D-erythritol <=> 2-Phospho-4-(cytidine 5'-diphospho)-2-C-methyl-D-erythritol. 4-(Cytidine 5'-diphospho)-2-C-methyl-D-erythritol + ATP <=> 2-Phospho-4-(cytidine 5'-diphospho)-2-C-methyl-D-erythritol + ADP (R05634, EC 2.7.1.148). Catalysed by 4-diphosphocytidyl-2-C-methyl-D-erythritol kinase: S1295 (PBPRA2848).
5) 2-Phospho-4-(cytidine 5'-diphospho)-2-C-methyl-D-erythritol <=> 2-C-Methyl-D-erythritol 2,4-cyclodiphosphate. 2-Phospho-4-(cytidine 5'-diphospho)-2-C-methyl-D-erythritol <=> 2-C-Methyl-D-erythritol 2,4-cyclodiphosphate + CMP (R05637, EC 4.6.1.12). Catalysed by 2-C-methyl-D-erythritol 2,4-cyclodiphosphate synthase: SO3437 (PBPRA3076).
6) 2-C-Methyl-D-erythritol 2,4-cyclodiphosphate <=> 1-Hydroxy-2-methyl-2-butenyl 4-diphosphate. 2-C-Methyl-D-erythritol 2,4-cyclodiphosphate + 2 Reduced ferredoxin <=> 1-Hydroxy-2-methyl-2-butenyl 4-diphosphate + H2O + 2 Oxidized ferredoxin (R08689, EC 1.17.7.1). Catalysed by (E)-4-hydroxy-3-methylbut-2-enyl-diphosphate synthase: SF2561 (PBPRA0763). Alternatively: 1-Hydroxy-2-methyl-2-butenyl 4-diphosphate + H2O + Oxidized flavodoxin <=> 2-C-Methyl-D-erythritol 2,4-cyclodiphosphate + Reduced flavodoxin (R10859, EC 1.17.7.3). Catalysed by (E)-4-hydroxy-3-methylbut-2-enyl-diphosphate synthase: SF2561.
7) 1-Hydroxy-2-methyl-2-butenyl 4-diphosphate <=> Isopentenyl diphosphate. 1-Hydroxy-2-methyl-2-butenyl 4-diphosphate + 2 Reduced ferredoxin + 2 H+ <=> Isopentenyl diphosphate + 2 Oxidized ferredoxin + H2O (R05884, EC 1.17.7.4). Catalysed by 4-hydroxy-3-methylbut-2-en-1-yl diphosphate reductase: S0028 (PBPRA0594).
8) Isopentenyl diphosphate <=> Dimethylallyl diphosphate (R01123, EC 5.3.3.2). Catalysed by isopentenyl-diphosphate Delta-isomerase: MVAD (PBPRA0469).

[Reaction sequence 8]
1) L-Glutamyl-tRNA(Glu) <=> (S)-4-Amino-5-oxopentanoate. Reaction R04109 (PBPRA2846), as in step 2 of reaction sequence 1.
2) (S)-4-Amino-5-oxopentanoate <=> 5-Aminolevulinate. Reaction R02272 (HEML), as in step 3 of reaction sequence 1.
3) 5-Aminolevulinate <=> Porphobilinogen. Reaction R00036 (HEMB), as in step 4 of reaction sequence 1.
4) Porphobilinogen <=> Hydroxymethylbilane. Reaction R00084 (HEMC, S3879), as in step 5 of reaction sequence 1.
5) Hydroxymethylbilane <=> Uroporphyrinogen III. Reaction R03165 (T3360), as in step 6 of reaction sequence 1.
6) Uroporphyrinogen III <=> Precorrin 2. 2 S-Adenosyl-L-methionine + Uroporphyrinogen III <=> 2 S-Adenosyl-L-homocysteine + Precorrin 2 (R03194, EC 2.1.1.107). Catalysed by uroporphyrin-III C-methyltransferase / precorrin-2 dehydrogenase / sirohydrochlorin ferrochelatase: STY4319 (PBPRA3312); uroporphyrin-III C-methyltransferase: T4028 (PBPRA1425), PP3999 (PBPRA2524); uroporphyrin-III C-methyltransferase: Z5317 (PBPRA3530).
7) Precorrin 2 <=> Sirohydrochlorin. Precorrin 2 + NAD+ <=> Sirohydrochlorin + NADH + H+ (R03947, EC 1.3.1.76). Catalysed by uroporphyrin-III C-methyltransferase / precorrin-2 dehydrogenase / sirohydrochlorin ferrochelatase: STY4319; precorrin-2 dehydrogenase: COBA2 (PBPRB0870).
8) Sirohydrochlorin <=> Siroheme. Siroheme + 2 H+ <=> Fe2+ + Sirohydrochlorin (R02864, EC 4.99.1.4). Catalysed by uroporphyrin-III C-methyltransferase / precorrin-2 dehydrogenase / sirohydrochlorin ferrochelatase: STY4319.

[Reaction sequence 9]
1) Chorismate <=> 4-Hydroxybenzoate. Reaction R01302 (UBIC), as in step 1 of reaction sequence 6.
2) 4-Hydroxybenzoate + all-trans-Polyprenyl diphosphate <=> 4-Hydroxy-3-polyprenylbenzoate. Reaction R05000 (PLU4377), as in step 2 of reaction sequence 6.
3) 4-Hydroxy-3-polyprenylbenzoate <=> 2-Polyprenylphenol. Reaction R04985 (VV3179, CV3337), as in step 3 of reaction sequence 6.
4) 2-Polyprenylphenol <=> 2-Polyprenyl-6-hydroxyphenol. 2-Polyprenylphenol + Prephenate + Acceptor <=> 2-Polyprenyl-6-hydroxyphenol + Phenylpyruvate + CO2 + Reduced acceptor (R13439, EC 1.97.1.15). Catalysed by 2-(all-trans-polyprenyl)phenol 6-hydroxylase (prephenate) UbiU: STM3274 (PBPRA0619); 2-(all-trans-polyprenyl)phenol 6-hydroxylase (prephenate) UbiV: ECS4040 (PBPRA0618).
5) 2-Polyprenyl-6-hydroxyphenol <=> 2-Polyprenyl-6-methoxyphenol. Reaction R08769 (PBPRA2457), as in step 5 of reaction sequence 6.
6) 2-Polyprenyl-6-methoxyphenol <=> 2-Methoxy-6-all-trans-polyprenyl-1,4-benzoquinol. 2-Polyprenyl-6-methoxyphenol + Prephenate + Acceptor <=> 2-Methoxy-6-all-trans-polyprenyl-1,4-benzoquinol + Phenylpyruvate + CO2 + Reduced acceptor (R13440, EC 1.97.1.15). Catalysed by 2-(all-trans-polyprenyl)phenol 6-hydroxylase (prephenate) UbiU: STM3274; 2-(all-trans-polyprenyl)phenol 6-hydroxylase (prephenate) UbiV: ECS4040.
7) 2-Methoxy-6-all-trans-polyprenyl-1,4-benzoquinol <=> 5-Methoxy-2-methyl-3-(all-trans-polyprenyl)benzene-1,4-diol. Reaction R09737 (UBIE), as in step 7 of reaction sequence 6.
8) 5-Methoxy-2-methyl-3-(all-trans-polyprenyl)benzene-1,4-diol <=> 3-Demethylubiquinol. 5-Methoxy-2-methyl-3-(all-trans-polyprenyl)benzene-1,4-diol + Prephenate + Acceptor <=> 3-Demethylubiquinol + Phenylpyruvate + CO2 + Reduced acceptor (R13441, EC 1.97.1.15). Catalysed by 2-(all-trans-polyprenyl)phenol 6-hydroxylase (prephenate) UbiU: STM3274; 2-(all-trans-polyprenyl)phenol 6-hydroxylase (prephenate) UbiV: ECS4040.
9) 3-Demethylubiquinol <=> Ubiquinol. Reaction R12657 (PBPRA2457), as in step 9 of reaction sequence 6.

[Reaction sequence 10]
1) Phosphoenolpyruvate + D-Erythrose 4-phosphate <=> 2-Dehydro-3-deoxy-D-arabino-heptonate 7-phosphate. Phosphoenolpyruvate + D-Erythrose 4-phosphate + H2O <=> 2-Dehydro-3-deoxy-D-arabino-heptonate 7-phosphate + Orthophosphate (R01826, EC 2.5.1.54). Catalysed by 3-deoxy-7-phosphoheptulonate synthase: VC1507 (PBPRA2023), AROF (PBPRA3026), T2118 (PBPRB1262), CV0173 (PBPRB1813); 3-deoxy-7-phosphoheptulonate synthase: TLL0358 (PBPRA2485).
2) 2-Dehydro-3-deoxy-D-arabino-heptonate 7-phosphate <=> 3-Dehydroquinate. 2-Dehydro-3-deoxy-D-arabino-heptonate 7-phosphate <=> 3-Dehydroquinate + Orthophosphate (R03083, EC 4.2.3.4). Catalysed by 3-dehydroquinate synthase: PBPRA0281.
3) 3-Dehydroquinate <=> 3-Dehydroshikimate. 3-Dehydroquinate <=> 3-Dehydroshikimate + H2O (R03084, EC 4.2.1.10). Catalysed by 3-dehydroquinate dehydratase II: PLU4073 (PBPRA3404).
4) 3-Dehydroshikimate <=> Shikimate. Shikimate + NADP+ <=> 3-Dehydroshikimate + NADPH + H+ (R02413, EC 1.1.1.25). Catalysed by shikimate dehydrogenase: SO0040 (PBPRA3571).
5) Shikimate <=> Shikimate 3-phosphate. ATP + Shikimate <=> ADP + Shikimate 3-phosphate (R02412, EC 2.7.1.71). Catalysed by shikimate kinase: PBPRA0280.
6) Shikimate 3-phosphate <=> 5-O-(1-Carboxyvinyl)-3-phosphoshikimate. Phosphoenolpyruvate + Shikimate 3-phosphate <=> Orthophosphate + 5-O-(1-Carboxyvinyl)-3-phosphoshikimate (R03460, EC 2.5.1.19). Catalysed by 3-phosphoshikimate 1-carboxyvinyltransferase: S0967 (PBPRA2452).
7) 5-O-(1-Carboxyvinyl)-3-phosphoshikimate <=> Chorismate. 5-O-(1-Carboxyvinyl)-3-phosphoshikimate <=> Chorismate + Orthophosphate (R01714, EC 4.2.3.5). Catalysed by chorismate synthase: S2540 (PBPRA2714).

[Reaction sequence 11]
1) Chorismate <=> Anthranilate. Chorismate + Ammonia <=> Anthranilate + Pyruvate + H2O (R00985, EC 4.1.3.27). Catalysed by anthranilate synthase component I: T1635 (PBPRA2486); anthranilate synthase component II: S1352 (PBPRA2487). Alternatively: Chorismate + L-Glutamine <=> Anthranilate + Pyruvate + L-Glutamate (R00986, EC 4.1.3.27). Catalysed by anthranilate synthase component I: T1635; anthranilate synthase component II: S1352.
2) Anthranilate <=> N-(5-Phospho-D-ribosyl)anthranilate. N-(5-Phospho-D-ribosyl)anthranilate + Diphosphate <=> Anthranilate + 5-Phospho-alpha-D-ribose 1-diphosphate (R01073, EC 2.4.2.18). Catalysed by anthranilate phosphoribosyltransferase: Z2548 (PBPRA2488).
3) N-(5-Phospho-D-ribosyl)anthranilate <=> 1-(2-Carboxyphenylamino)-1-deoxy-D-ribulose 5-phosphate (R03509, EC 5.3.1.24). Catalysed by indole-3-glycerol phosphate synthase / phosphoribosylanthranilate isomerase: SF1265 (PBPRA2489).
4) 1-(2-Carboxyphenylamino)-1-deoxy-D-ribulose 5-phosphate <=> Indoleglycerol phosphate. 1-(2-Carboxyphenylamino)-1-deoxy-D-ribulose 5-phosphate <=> Indoleglycerol phosphate + CO2 + H2O (R03508, EC 4.1.1.48). Catalysed by indole-3-glycerol phosphate synthase / phosphoribosylanthranilate isomerase: SF1265.
5) Indoleglycerol phosphate <=> L-Tryptophan. L-Serine + Indoleglycerol phosphate <=> L-Tryptophan + D-Glyceraldehyde 3-phosphate + H2O (R02722, EC 4.2.1.20). Catalysed by tryptophan synthase alpha chain: PLU2467 (PBPRA2491); tryptophan synthase beta chain: PBPRA2490.

[Reaction sequence 12]
1) Acetyl-CoA + Oxaloacetate <=> Citrate. Citrate + CoA <=> Acetyl-CoA + H2O + Oxaloacetate (R00351, EC 2.3.3.1, 2.3.3.5). Catalysed by citrate synthase: STY0773 (PBPRA1043); 2-methylcitrate synthase: CBU0772 (PBPRA1247), CBU0772 (PBPRB0236).
2) Citrate <=> cis-Aconitate. Citrate <=> cis-Aconitate + H2O (R01325, EC 4.2.1.3). Catalysed by aconitate hydratase 2 / 2-methylisocitrate dehydratase: S0117 (PBPRA3191).
3) cis-Aconitate <=> Isocitrate. Isocitrate <=> cis-Aconitate + H2O (R01900, EC 4.2.1.3). Catalysed by aconitate hydratase 2 / 2-methylisocitrate dehydratase: S0117.
4) Isocitrate <=> Glyoxylate. Isocitrate <=> Succinate + Glyoxylate (R00479, EC 4.1.3.1). Catalysed by isocitrate/methylisocitrate lyase: T4112 (PBPRA0738).
5) Acetyl-CoA + Glyoxylate <=> (S)-Malate. (S)-Malate + CoA <=> Acetyl-CoA + H2O + Glyoxylate (R00472, EC 2.3.3.9). Catalysed by malate synthase: C4971 (PBPRA0737), ACEB (PBPRA2276).
6) (S)-Malate <=> Oxaloacetate. (S)-Malate + NAD+ <=> Oxaloacetate + NADH + H+ (R00342, EC 1.1.1.37). Catalysed by malate dehydrogenase: MDH (PBPRA0391).

[Reaction sequence 13]
1) L-Aspartate <=> 4-Phospho-L-aspartate. ATP + L-Aspartate <=> ADP + 4-Phospho-L-aspartate (R00480, EC 2.7.2.4). Catalysed by aspartate kinase: VP2547 (PBPRA3066), STY4416 (PBPRA3293), VP1719 (PBPRB1487); bifunctional aspartokinase / homoserine dehydrogenase 1: Y3718 (PBPRA0552); bifunctional aspartokinase / homoserine dehydrogenase 2: STM4101 (PBPRA0262).
2) 4-Phospho-L-aspartate <=> L-Aspartate 4-semialdehyde. L-Aspartate 4-semialdehyde + Orthophosphate + NADP+ <=> 4-Phospho-L-aspartate + NADPH + H+ (R02291, EC 1.2.1.11). Catalysed by aspartate-semialdehyde dehydrogenase: PSPTO217 (PBPRA2579), SO3070 (PBPRA2655).

Name of this pathway: Biosynthesis of secondary metabolites - Photobacterium profundum
KEGG pathway ppr01110
Class: Pathway map
